ArabidopsisCoreModel (SysBioInra/RBApy): glycolysis
Organism: Arabidopsis thaliana
8 reactions and 28 genes.

reaction | equation | compartment | EC | gene rule | PMID
GAPDH3_c: GAP dehydrogenase | Glyceraldehyde 3-phosphate + H2O, water + NADP+ -> H+, proton + 3-Phosphoglycerate + NADPH | cytosol | 1.2.1.9 | ALDH11A3 [AT2G24270] | -
PyrK_c: Pyr kinase | ADP + H+, proton + Phosphoenolpyruvate -> ATP + Pyruvate | cytosol | 2.7.1.40 | 4*(AT3G04050 or AT5G08570 or AT3G25960 or AT2G36580 or AT3G55650 or AT3G55810 or AT5G63680 or AT3G52990) | -
F6PK1_c: 6-Phosphofructokinase | ATP + Fructose 6-phosphate -> ADP + H+, proton + Fructose 1,6-bisphosphate | cytosol | 2.7.1.11 | PFK1 [AT4G29220] or PFK2 [AT5G47810] or PFK3 [AT4G26270] or PFK6 [AT4G32840] or PFK7 [AT5G56630] | -
F6PK1_h: 6-Phosphofructokinase | ATP + Fructose 6-phosphate -> H+, proton + ADP + Fructose 1,6-bisphosphate | chloroplast | 2.7.1.11 | PFK4 [AT5G61580] or PFK5 [AT2G22480] | -
GAPDH2_h: GAP dehydrogenase | Orthophosphate + Glyceraldehyde 3-phosphate + NAD+ <-> H+, proton + 3-Phospho-D-glyceroyl phosphate + NADH | chloroplast | 1.2.1.12 | 4*(GAPCP-1 [AT1G79530] or GAPCP-2 [AT1G16300]) | -
PyrK_h: Pyr kinase | H+, proton + ADP + Phosphoenolpyruvate -> ATP + Pyruvate | chloroplast | 2.7.1.40 | 4*(PKP-ALPHA [AT3G22960]) and 4*(PKP-BETA1 [AT5G52920] or PKp3 [AT1G32440]) | -
PGAM_h: PGA mutase | 3-Phosphoglycerate <-> 2-Phosphoglycerate | chloroplast | 5.4.2.1 | AT1G22170 or PGM [AT1G78050] or iPGAM1 [AT1G09780] | -
Enol_h: Enolase | 2-Phosphoglycerate <-> H2O, water + Phosphoenolpyruvate | chloroplast | 4.2.1.11 | 2*(ENO1 [AT1G74030] or LOS2 [AT2G36530]) | -

Genes: ALDH11A3, PFK1, PFK2, PFK3, PFK6, PFK7, PFK4, PFK5, 4*, GAPCP-1, GAPCP-2, AT1G22170, PGM, iPGAM1, 2*, ENO1, LOS2, AT3G04050, AT5G08570, AT3G25960, AT2G36580, AT3G55650, AT3G55810, AT5G63680, AT3G52990, PKP-ALPHA, PKP-BETA1, PKp3